tRNA-uridine 2-thiolation (bacteria) in an organism or community that the file does not name
Subsystem of Generated by homology with MetaCyc database (JunGeng/Microbiota-D3), a genome-scale metabolic model of an organism or community that the file does not name. It holds 3 reactions and 5 genes.

reaction | equation | compartment | EC | gene rule | PMID
RXN0-308: cysteine desulfurase;L-cysteine:[protein cysteine] sulfurtransferase | L-cysteine + -Cys- => L-alanine + C15812 | system | - | WP_005354671.1 or WP_005354975.1 | -
RXN0-2023: tRNA-specific 2-thiouridylase | ATP + A(H2) + TusE-S-sulfanylcysteine + a tRNA uridine34 => AMP + an oxidized electron carrier + diphosphate + H+ + TusE-L-cysteine + a 2-thiouridine in tRNA | system | 2.8.1.13 | WP_005357807.1 or WP_019662659.1 | -
RXN-18710: 5-carboxymethylaminomethyluridine-tRNA synthase | an oxidized electron carrier + glycine + GTP + (-)CH2H4folate + H2O + a 2-thiouridine in tRNA => DIHYDROFOLATE-GLU-N + A(H2) + GDP + 2 H+ + phosphate + a 5-carboxymethylaminomethyl-2-thiouridine34 in tRNA | system | - | WP_005357762.1 | -